Cardiolipin Biosynthesis CL(i-12:0/a-13:0/i-17:0/i-22:0)[rac] (SMP0408407)

Organism: Mus musculus
Category: Metabolite Pathway / Metabolic

Description
Cardiolipin (CL) is an important component of the inner mitochondrial membrane where it constitutes about 20% of the total lipid composition. It is essential for the optimal function of numerous enzymes that are involved in mitochondrial energy metabolism (Wikipedia). Cardiolipin biosynthesis occurs mainly in the mitochondria, but there also exists an alternative synthesis route for CDP-diacylglycerol that takes place in the endoplasmic reticulum. This second route may supplement this pathway. All membrane-localized enzymes are coloured dark green in the image. First, dihydroxyacetone phosphate (or glycerone phosphate) from glycolysis is used by the cytosolic enzyme glycerol-3-phosphate dehydrogenase [NAD(+)] to synthesize sn-glycerol 3-phosphate. Second, the mitochondrial outer membrane enzyme glycerol-3-phosphate acyltransferase esterifies an acyl-group to the sn-1 position of sn-glycerol 3-phosphate to form 1-acyl-sn-glycerol 3-phosphate (lysophosphatidic acid or LPA). Third, the enzyme 1-acyl-sn-glycerol-3-phosphate acyltransferase converts LPA into phosphatidic acid (PA or 1,2-diacyl-sn-glycerol 3-phosphate) by esterifying an acyl-group to the sn-2 position of the glycerol backbone. PA is then transferred to the inner mitochondrial membrane to continue cardiolipin synthesis. Fourth, magnesium-dependent phosphatidate cytidylyltransferase catalyzes the conversion of PA into CDP-diacylglycerol. Fifth, CDP-diacylglycerol--glycerol-3-phosphate 3-phosphatidyltransferase synthesizes phosphatidylglycerophosphate (PGP). Sixth, phosphatidylglycerophosphatase and protein-tyrosine phosphatase dephosphorylates PGP to form phosphatidylglycerol (PG). Last, cardiolipin synthase catalyzes the synthesis of cardiolipin by transferring a phosphatidyl group from a second CDP-diacylglycerol to PG. It requires a divalent metal cation cofactor.

References
PMID 3027100, PMID 3755721, PMID 3015943, PMID 1721057, PMID 16682971, PMID 16141072